Reactions with no subsystem in an organism or community that the file does not name (part 103 of 106)
Subsystem of modelKMX_Humantransferin (edkerk/pcSecYeastSpecies), a genome-scale metabolic model of an organism or community that the file does not name. It holds 17128 reactions and 738 genes.

16991. r_KLMA_40375_peptide_translation
   569 ATP + 1138 H2O + 569 GTP + 20 Val-tRNA(Val) + 12 Ile-tRNA(Ile) + 30 Leu-tRNA(Leu) + Trp-tRNA(Trp) + 4 Met-tRNA(Met) + Cys-tRNA(Cys) + 9 His-tRNA(His) + 8 Tyr-tRNA(Tyr) + 17 Ala-tRNA(Ala) + 11 Asn-tRNA(Asn) + 19 Gln-tRNA(Gln) + 13 Gly-tRNA(Gly) + 17 Lys-tRNA(Lys) + 13 Phe-tRNA(Phe) + 15 Pro-tRNA(Pro) + 15 Ser-tRNA(Ser) + 17 Thr-tRNA(Thr) + 16 Asp-tRNA(Asp) + 25 s_0428 + 21 s_0748 => 1138 H+ + 569 ADP + 1138 phosphate + 569 GDP + 20 tRNA(Val), cytoplasmic + 12 tRNA(Ile), cytoplasmic + 30 tRNA(Leu), cytoplasmic + tRNA(Trp), cytoplasmic + 4 tRNA(Met), cytoplasmic + tRNA(Cys), cytoplasmic + 9 tRNA(His), cytoplasmic + 8 tRNA(Tyr), cytoplasmic + 17 tRNA(Ala), cytoplasmic + 11 tRNA(Asn), cytoplasmic + 19 tRNA(Gln), cytoplasmic + 13 tRNA(Gly), cytoplasmic + 17 tRNA(Lys), cytoplasmic + 13 tRNA(Phe), cytoplasmic + 15 tRNA(Pro), cytoplasmic + 15 tRNA(Ser), cytoplasmic + 17 tRNA(Thr), cytoplasmic + 16 tRNA(Asp), cytoplasmic + 25 s_1583 + 21 s_1591 + KLMA 40375 peptide  (cytoplasm)

16992. r_KLMA_40393_peptide_translation
   287 ATP + 574 H2O + 287 GTP + 14 Val-tRNA(Val) + 6 Ile-tRNA(Ile) + 12 Leu-tRNA(Leu) + 3 Met-tRNA(Met) + His-tRNA(His) + 8 Tyr-tRNA(Tyr) + 17 Ala-tRNA(Ala) + 8 Asn-tRNA(Asn) + 3 Gln-tRNA(Gln) + 5 Gly-tRNA(Gly) + 21 Lys-tRNA(Lys) + 2 Phe-tRNA(Phe) + 6 Pro-tRNA(Pro) + 7 Ser-tRNA(Ser) + 12 Thr-tRNA(Thr) + 6 Asp-tRNA(Asp) + 7 s_0428 + 5 s_0748 => 574 H+ + 287 ADP + 574 phosphate + 287 GDP + 14 tRNA(Val), cytoplasmic + 6 tRNA(Ile), cytoplasmic + 12 tRNA(Leu), cytoplasmic + 3 tRNA(Met), cytoplasmic + tRNA(His), cytoplasmic + 8 tRNA(Tyr), cytoplasmic + 17 tRNA(Ala), cytoplasmic + 8 tRNA(Asn), cytoplasmic + 3 tRNA(Gln), cytoplasmic + 5 tRNA(Gly), cytoplasmic + 21 tRNA(Lys), cytoplasmic + 2 tRNA(Phe), cytoplasmic + 6 tRNA(Pro), cytoplasmic + 7 tRNA(Ser), cytoplasmic + 12 tRNA(Thr), cytoplasmic + 6 tRNA(Asp), cytoplasmic + 7 s_1583 + 5 s_1591 + KLMA 40393 peptide  (cytoplasm)

16993. r_KLMA_40405_peptide_translation
   273 ATP + 546 H2O + 273 GTP + 13 Val-tRNA(Val) + 4 Ile-tRNA(Ile) + 9 Leu-tRNA(Leu) + 2 Met-tRNA(Met) + His-tRNA(His) + 4 Tyr-tRNA(Tyr) + 15 Ala-tRNA(Ala) + 6 Asn-tRNA(Asn) + 5 Gln-tRNA(Gln) + 10 Gly-tRNA(Gly) + 18 Lys-tRNA(Lys) + 7 Phe-tRNA(Phe) + 3 Pro-tRNA(Pro) + 8 Ser-tRNA(Ser) + 4 Thr-tRNA(Thr) + 6 Asp-tRNA(Asp) + 14 s_0428 + 7 s_0748 => 546 H+ + 273 ADP + 546 phosphate + 273 GDP + 13 tRNA(Val), cytoplasmic + 4 tRNA(Ile), cytoplasmic + 9 tRNA(Leu), cytoplasmic + 2 tRNA(Met), cytoplasmic + tRNA(His), cytoplasmic + 4 tRNA(Tyr), cytoplasmic + 15 tRNA(Ala), cytoplasmic + 6 tRNA(Asn), cytoplasmic + 5 tRNA(Gln), cytoplasmic + 10 tRNA(Gly), cytoplasmic + 18 tRNA(Lys), cytoplasmic + 7 tRNA(Phe), cytoplasmic + 3 tRNA(Pro), cytoplasmic + 8 tRNA(Ser), cytoplasmic + 4 tRNA(Thr), cytoplasmic + 6 tRNA(Asp), cytoplasmic + 14 s_1583 + 7 s_1591 + KLMA 40405 peptide  (cytoplasm)

16994. r_KLMA_40415_peptide_translation
   1393 ATP + 2786 H2O + 1393 GTP + 32 Val-tRNA(Val) + 24 Ile-tRNA(Ile) + 44 Leu-tRNA(Leu) + 3 Trp-tRNA(Trp) + 18 Met-tRNA(Met) + 10 Cys-tRNA(Cys) + 43 His-tRNA(His) + 21 Tyr-tRNA(Tyr) + 40 Ala-tRNA(Ala) + 59 Asn-tRNA(Asn) + 48 Gln-tRNA(Gln) + 36 Gly-tRNA(Gly) + 51 Lys-tRNA(Lys) + 21 Phe-tRNA(Phe) + 32 Pro-tRNA(Pro) + 75 Ser-tRNA(Ser) + 33 Thr-tRNA(Thr) + 42 Asp-tRNA(Asp) + 26 s_0428 + 38 s_0748 => 2786 H+ + 1393 ADP + 2786 phosphate + 1393 GDP + 32 tRNA(Val), cytoplasmic + 24 tRNA(Ile), cytoplasmic + 44 tRNA(Leu), cytoplasmic + 3 tRNA(Trp), cytoplasmic + 18 tRNA(Met), cytoplasmic + 10 tRNA(Cys), cytoplasmic + 43 tRNA(His), cytoplasmic + 21 tRNA(Tyr), cytoplasmic + 40 tRNA(Ala), cytoplasmic + 59 tRNA(Asn), cytoplasmic + 48 tRNA(Gln), cytoplasmic + 36 tRNA(Gly), cytoplasmic + 51 tRNA(Lys), cytoplasmic + 21 tRNA(Phe), cytoplasmic + 32 tRNA(Pro), cytoplasmic + 75 tRNA(Ser), cytoplasmic + 33 tRNA(Thr), cytoplasmic + 42 tRNA(Asp), cytoplasmic + 26 s_1583 + 38 s_1591 + KLMA 40415 peptide  (cytoplasm)

16995. r_KLMA_40422_peptide_translation
   891 ATP + 1782 H2O + 891 GTP + 36 Val-tRNA(Val) + 26 Ile-tRNA(Ile) + 45 Leu-tRNA(Leu) + 6 Trp-tRNA(Trp) + 6 Met-tRNA(Met) + 4 Cys-tRNA(Cys) + 10 His-tRNA(His) + 17 Tyr-tRNA(Tyr) + 22 Ala-tRNA(Ala) + 24 Asn-tRNA(Asn) + 12 Gln-tRNA(Gln) + 25 Gly-tRNA(Gly) + 33 Lys-tRNA(Lys) + 10 Phe-tRNA(Phe) + 14 Pro-tRNA(Pro) + 49 Ser-tRNA(Ser) + 27 Thr-tRNA(Thr) + 35 Asp-tRNA(Asp) + 21 s_0428 + 23 s_0748 => 1782 H+ + 891 ADP + 1782 phosphate + 891 GDP + 36 tRNA(Val), cytoplasmic + 26 tRNA(Ile), cytoplasmic + 45 tRNA(Leu), cytoplasmic + 6 tRNA(Trp), cytoplasmic + 6 tRNA(Met), cytoplasmic + 4 tRNA(Cys), cytoplasmic + 10 tRNA(His), cytoplasmic + 17 tRNA(Tyr), cytoplasmic + 22 tRNA(Ala), cytoplasmic + 24 tRNA(Asn), cytoplasmic + 12 tRNA(Gln), cytoplasmic + 25 tRNA(Gly), cytoplasmic + 33 tRNA(Lys), cytoplasmic + 10 tRNA(Phe), cytoplasmic + 14 tRNA(Pro), cytoplasmic + 49 tRNA(Ser), cytoplasmic + 27 tRNA(Thr), cytoplasmic + 35 tRNA(Asp), cytoplasmic + 21 s_1583 + 23 s_1591 + KLMA 40422 peptide  (cytoplasm)

16996. r_KLMA_40430_peptide_translation
   873 ATP + 1746 H2O + 873 GTP + 30 Val-tRNA(Val) + 33 Ile-tRNA(Ile) + 40 Leu-tRNA(Leu) + 2 Trp-tRNA(Trp) + 13 Met-tRNA(Met) + 6 Cys-tRNA(Cys) + 8 His-tRNA(His) + 6 Tyr-tRNA(Tyr) + 38 Ala-tRNA(Ala) + 12 Asn-tRNA(Asn) + 20 Gln-tRNA(Gln) + 26 Gly-tRNA(Gly) + 32 Lys-tRNA(Lys) + 14 Phe-tRNA(Phe) + 18 Pro-tRNA(Pro) + 26 Ser-tRNA(Ser) + 32 Thr-tRNA(Thr) + 19 Asp-tRNA(Asp) + 30 s_0428 + 31 s_0748 => 1746 H+ + 873 ADP + 1746 phosphate + 873 GDP + 30 tRNA(Val), cytoplasmic + 33 tRNA(Ile), cytoplasmic + 40 tRNA(Leu), cytoplasmic + 2 tRNA(Trp), cytoplasmic + 13 tRNA(Met), cytoplasmic + 6 tRNA(Cys), cytoplasmic + 8 tRNA(His), cytoplasmic + 6 tRNA(Tyr), cytoplasmic + 38 tRNA(Ala), cytoplasmic + 12 tRNA(Asn), cytoplasmic + 20 tRNA(Gln), cytoplasmic + 26 tRNA(Gly), cytoplasmic + 32 tRNA(Lys), cytoplasmic + 14 tRNA(Phe), cytoplasmic + 18 tRNA(Pro), cytoplasmic + 26 tRNA(Ser), cytoplasmic + 32 tRNA(Thr), cytoplasmic + 19 tRNA(Asp), cytoplasmic + 30 s_1583 + 31 s_1591 + KLMA 40430 peptide  (cytoplasm)

16997. r_KLMA_40431_peptide_translation
   391 ATP + 782 H2O + 391 GTP + 9 Val-tRNA(Val) + 12 Ile-tRNA(Ile) + 12 Leu-tRNA(Leu) + Trp-tRNA(Trp) + 4 Met-tRNA(Met) + 4 His-tRNA(His) + 6 Ala-tRNA(Ala) + 12 Asn-tRNA(Asn) + 18 Gln-tRNA(Gln) + 10 Gly-tRNA(Gly) + 30 Lys-tRNA(Lys) + 7 Phe-tRNA(Phe) + 3 Pro-tRNA(Pro) + 23 Ser-tRNA(Ser) + 7 Thr-tRNA(Thr) + 17 Asp-tRNA(Asp) + 9 s_0428 + 11 s_0748 => 782 H+ + 391 ADP + 782 phosphate + 391 GDP + 9 tRNA(Val), cytoplasmic + 12 tRNA(Ile), cytoplasmic + 12 tRNA(Leu), cytoplasmic + tRNA(Trp), cytoplasmic + 4 tRNA(Met), cytoplasmic + 4 tRNA(His), cytoplasmic + 6 tRNA(Ala), cytoplasmic + 12 tRNA(Asn), cytoplasmic + 18 tRNA(Gln), cytoplasmic + 10 tRNA(Gly), cytoplasmic + 30 tRNA(Lys), cytoplasmic + 7 tRNA(Phe), cytoplasmic + 3 tRNA(Pro), cytoplasmic + 23 tRNA(Ser), cytoplasmic + 7 tRNA(Thr), cytoplasmic + 17 tRNA(Asp), cytoplasmic + 9 s_1583 + 11 s_1591 + KLMA 40431 peptide  (cytoplasm)

16998. r_KLMA_40432_peptide_translation
   1033 ATP + 2066 H2O + 1033 GTP + 40 Val-tRNA(Val) + 29 Ile-tRNA(Ile) + 46 Leu-tRNA(Leu) + 6 Trp-tRNA(Trp) + 15 Met-tRNA(Met) + 15 Cys-tRNA(Cys) + 13 His-tRNA(His) + 17 Tyr-tRNA(Tyr) + 30 Ala-tRNA(Ala) + 24 Asn-tRNA(Asn) + 32 Gln-tRNA(Gln) + 16 Gly-tRNA(Gly) + 30 Lys-tRNA(Lys) + 17 Phe-tRNA(Phe) + 17 Pro-tRNA(Pro) + 32 Ser-tRNA(Ser) + 30 Thr-tRNA(Thr) + 36 Asp-tRNA(Asp) + 29 s_0428 + 42 s_0748 => 2066 H+ + 1033 ADP + 2066 phosphate + 1033 GDP + 40 tRNA(Val), cytoplasmic + 29 tRNA(Ile), cytoplasmic + 46 tRNA(Leu), cytoplasmic + 6 tRNA(Trp), cytoplasmic + 15 tRNA(Met), cytoplasmic + 15 tRNA(Cys), cytoplasmic + 13 tRNA(His), cytoplasmic + 17 tRNA(Tyr), cytoplasmic + 30 tRNA(Ala), cytoplasmic + 24 tRNA(Asn), cytoplasmic + 32 tRNA(Gln), cytoplasmic + 16 tRNA(Gly), cytoplasmic + 30 tRNA(Lys), cytoplasmic + 17 tRNA(Phe), cytoplasmic + 17 tRNA(Pro), cytoplasmic + 32 tRNA(Ser), cytoplasmic + 30 tRNA(Thr), cytoplasmic + 36 tRNA(Asp), cytoplasmic + 29 s_1583 + 42 s_1591 + KLMA 40432 peptide  (cytoplasm)

16999. r_KLMA_40435_peptide_translation
   537 ATP + 1074 H2O + 537 GTP + 18 Val-tRNA(Val) + 14 Ile-tRNA(Ile) + 25 Leu-tRNA(Leu) + Trp-tRNA(Trp) + 7 Met-tRNA(Met) + 2 Cys-tRNA(Cys) + 5 His-tRNA(His) + 9 Tyr-tRNA(Tyr) + 24 Ala-tRNA(Ala) + 7 Asn-tRNA(Asn) + 11 Gln-tRNA(Gln) + 22 Gly-tRNA(Gly) + 14 Lys-tRNA(Lys) + 8 Phe-tRNA(Phe) + 3 Pro-tRNA(Pro) + 25 Ser-tRNA(Ser) + 15 Thr-tRNA(Thr) + 11 Asp-tRNA(Asp) + 11 s_0428 + 36 s_0748 => 1074 H+ + 537 ADP + 1074 phosphate + 537 GDP + 18 tRNA(Val), cytoplasmic + 14 tRNA(Ile), cytoplasmic + 25 tRNA(Leu), cytoplasmic + tRNA(Trp), cytoplasmic + 7 tRNA(Met), cytoplasmic + 2 tRNA(Cys), cytoplasmic + 5 tRNA(His), cytoplasmic + 9 tRNA(Tyr), cytoplasmic + 24 tRNA(Ala), cytoplasmic + 7 tRNA(Asn), cytoplasmic + 11 tRNA(Gln), cytoplasmic + 22 tRNA(Gly), cytoplasmic + 14 tRNA(Lys), cytoplasmic + 8 tRNA(Phe), cytoplasmic + 3 tRNA(Pro), cytoplasmic + 25 tRNA(Ser), cytoplasmic + 15 tRNA(Thr), cytoplasmic + 11 tRNA(Asp), cytoplasmic + 11 s_1583 + 36 s_1591 + KLMA 40435 peptide  (cytoplasm)

17000. r_KLMA_40443_peptide_translation
   409 ATP + 818 H2O + 409 GTP + 15 Val-tRNA(Val) + 7 Ile-tRNA(Ile) + 29 Leu-tRNA(Leu) + Trp-tRNA(Trp) + 2 Met-tRNA(Met) + Cys-tRNA(Cys) + 3 His-tRNA(His) + 5 Tyr-tRNA(Tyr) + 18 Ala-tRNA(Ala) + 9 Asn-tRNA(Asn) + 8 Gln-tRNA(Gln) + 7 Gly-tRNA(Gly) + 22 Lys-tRNA(Lys) + 15 Phe-tRNA(Phe) + 10 Pro-tRNA(Pro) + 9 Ser-tRNA(Ser) + 9 Thr-tRNA(Thr) + 7 Asp-tRNA(Asp) + 14 s_0428 + 13 s_0748 => 818 H+ + 409 ADP + 818 phosphate + 409 GDP + 15 tRNA(Val), cytoplasmic + 7 tRNA(Ile), cytoplasmic + 29 tRNA(Leu), cytoplasmic + tRNA(Trp), cytoplasmic + 2 tRNA(Met), cytoplasmic + tRNA(Cys), cytoplasmic + 3 tRNA(His), cytoplasmic + 5 tRNA(Tyr), cytoplasmic + 18 tRNA(Ala), cytoplasmic + 9 tRNA(Asn), cytoplasmic + 8 tRNA(Gln), cytoplasmic + 7 tRNA(Gly), cytoplasmic + 22 tRNA(Lys), cytoplasmic + 15 tRNA(Phe), cytoplasmic + 10 tRNA(Pro), cytoplasmic + 9 tRNA(Ser), cytoplasmic + 9 tRNA(Thr), cytoplasmic + 7 tRNA(Asp), cytoplasmic + 14 s_1583 + 13 s_1591 + KLMA 40443 peptide  (cytoplasm)

17001. r_KLMA_40444_peptide_translation
   837 ATP + 1674 H2O + 837 GTP + 26 Val-tRNA(Val) + 18 Ile-tRNA(Ile) + 27 Leu-tRNA(Leu) + Trp-tRNA(Trp) + 5 Met-tRNA(Met) + Cys-tRNA(Cys) + His-tRNA(His) + 11 Tyr-tRNA(Tyr) + 26 Ala-tRNA(Ala) + 11 Asn-tRNA(Asn) + 10 Gln-tRNA(Gln) + 24 Gly-tRNA(Gly) + 52 Lys-tRNA(Lys) + 11 Phe-tRNA(Phe) + 26 Pro-tRNA(Pro) + 23 Ser-tRNA(Ser) + 19 Thr-tRNA(Thr) + 43 Asp-tRNA(Asp) + 10 s_0428 + 73 s_0748 => 1674 H+ + 837 ADP + 1674 phosphate + 837 GDP + 26 tRNA(Val), cytoplasmic + 18 tRNA(Ile), cytoplasmic + 27 tRNA(Leu), cytoplasmic + tRNA(Trp), cytoplasmic + 5 tRNA(Met), cytoplasmic + tRNA(Cys), cytoplasmic + tRNA(His), cytoplasmic + 11 tRNA(Tyr), cytoplasmic + 26 tRNA(Ala), cytoplasmic + 11 tRNA(Asn), cytoplasmic + 10 tRNA(Gln), cytoplasmic + 24 tRNA(Gly), cytoplasmic + 52 tRNA(Lys), cytoplasmic + 11 tRNA(Phe), cytoplasmic + 26 tRNA(Pro), cytoplasmic + 23 tRNA(Ser), cytoplasmic + 19 tRNA(Thr), cytoplasmic + 43 tRNA(Asp), cytoplasmic + 10 s_1583 + 73 s_1591 + KLMA 40444 peptide  (cytoplasm)

17002. r_KLMA_40452_peptide_translation
   231 ATP + 462 H2O + 231 GTP + 13 Val-tRNA(Val) + 5 Ile-tRNA(Ile) + 9 Leu-tRNA(Leu) + Trp-tRNA(Trp) + 4 Met-tRNA(Met) + 3 His-tRNA(His) + 2 Tyr-tRNA(Tyr) + 8 Ala-tRNA(Ala) + 4 Asn-tRNA(Asn) + 2 Gln-tRNA(Gln) + 6 Gly-tRNA(Gly) + 14 Lys-tRNA(Lys) + 4 Phe-tRNA(Phe) + 5 Pro-tRNA(Pro) + 4 Ser-tRNA(Ser) + 4 Thr-tRNA(Thr) + 7 Asp-tRNA(Asp) + 11 s_0428 + 9 s_0748 => 462 H+ + 231 ADP + 462 phosphate + 231 GDP + 13 tRNA(Val), cytoplasmic + 5 tRNA(Ile), cytoplasmic + 9 tRNA(Leu), cytoplasmic + tRNA(Trp), cytoplasmic + 4 tRNA(Met), cytoplasmic + 3 tRNA(His), cytoplasmic + 2 tRNA(Tyr), cytoplasmic + 8 tRNA(Ala), cytoplasmic + 4 tRNA(Asn), cytoplasmic + 2 tRNA(Gln), cytoplasmic + 6 tRNA(Gly), cytoplasmic + 14 tRNA(Lys), cytoplasmic + 4 tRNA(Phe), cytoplasmic + 5 tRNA(Pro), cytoplasmic + 4 tRNA(Ser), cytoplasmic + 4 tRNA(Thr), cytoplasmic + 7 tRNA(Asp), cytoplasmic + 11 s_1583 + 9 s_1591 + KLMA 40452 peptide  (cytoplasm)

17003. r_KLMA_40465_peptide_translation
   1559 ATP + 3118 H2O + 1559 GTP + 51 Val-tRNA(Val) + 60 Ile-tRNA(Ile) + 80 Leu-tRNA(Leu) + Trp-tRNA(Trp) + 18 Met-tRNA(Met) + 11 Cys-tRNA(Cys) + 9 His-tRNA(His) + 14 Tyr-tRNA(Tyr) + 60 Ala-tRNA(Ala) + 31 Asn-tRNA(Asn) + 18 Gln-tRNA(Gln) + 52 Gly-tRNA(Gly) + 53 Lys-tRNA(Lys) + 23 Phe-tRNA(Phe) + 42 Pro-tRNA(Pro) + 70 Ser-tRNA(Ser) + 40 Thr-tRNA(Thr) + 49 Asp-tRNA(Asp) + 38 s_0428 + 59 s_0748 => 3118 H+ + 1559 ADP + 3118 phosphate + 1559 GDP + 51 tRNA(Val), cytoplasmic + 60 tRNA(Ile), cytoplasmic + 80 tRNA(Leu), cytoplasmic + tRNA(Trp), cytoplasmic + 18 tRNA(Met), cytoplasmic + 11 tRNA(Cys), cytoplasmic + 9 tRNA(His), cytoplasmic + 14 tRNA(Tyr), cytoplasmic + 60 tRNA(Ala), cytoplasmic + 31 tRNA(Asn), cytoplasmic + 18 tRNA(Gln), cytoplasmic + 52 tRNA(Gly), cytoplasmic + 53 tRNA(Lys), cytoplasmic + 23 tRNA(Phe), cytoplasmic + 42 tRNA(Pro), cytoplasmic + 70 tRNA(Ser), cytoplasmic + 40 tRNA(Thr), cytoplasmic + 49 tRNA(Asp), cytoplasmic + 38 s_1583 + 59 s_1591 + KLMA 40465 peptide  (cytoplasm)

17004. r_KLMA_40482_peptide_translation
   525 ATP + 1050 H2O + 525 GTP + 24 Val-tRNA(Val) + 15 Ile-tRNA(Ile) + 25 Leu-tRNA(Leu) + 2 Trp-tRNA(Trp) + 4 Met-tRNA(Met) + Cys-tRNA(Cys) + 11 His-tRNA(His) + 7 Tyr-tRNA(Tyr) + 14 Ala-tRNA(Ala) + 10 Asn-tRNA(Asn) + 3 Gln-tRNA(Gln) + 24 Gly-tRNA(Gly) + 24 Lys-tRNA(Lys) + 10 Phe-tRNA(Phe) + 13 Pro-tRNA(Pro) + 7 Ser-tRNA(Ser) + 16 Thr-tRNA(Thr) + 16 Asp-tRNA(Asp) + 25 s_0428 + 11 s_0748 => 1050 H+ + 525 ADP + 1050 phosphate + 525 GDP + 24 tRNA(Val), cytoplasmic + 15 tRNA(Ile), cytoplasmic + 25 tRNA(Leu), cytoplasmic + 2 tRNA(Trp), cytoplasmic + 4 tRNA(Met), cytoplasmic + tRNA(Cys), cytoplasmic + 11 tRNA(His), cytoplasmic + 7 tRNA(Tyr), cytoplasmic + 14 tRNA(Ala), cytoplasmic + 10 tRNA(Asn), cytoplasmic + 3 tRNA(Gln), cytoplasmic + 24 tRNA(Gly), cytoplasmic + 24 tRNA(Lys), cytoplasmic + 10 tRNA(Phe), cytoplasmic + 13 tRNA(Pro), cytoplasmic + 7 tRNA(Ser), cytoplasmic + 16 tRNA(Thr), cytoplasmic + 16 tRNA(Asp), cytoplasmic + 25 s_1583 + 11 s_1591 + KLMA 40482 peptide  (cytoplasm)

17005. r_KLMA_40493_peptide_translation
   499 ATP + 998 H2O + 499 GTP + 18 Val-tRNA(Val) + 16 Ile-tRNA(Ile) + 22 Leu-tRNA(Leu) + 7 Met-tRNA(Met) + Cys-tRNA(Cys) + 4 His-tRNA(His) + 3 Tyr-tRNA(Tyr) + 19 Ala-tRNA(Ala) + 17 Asn-tRNA(Asn) + 14 Gln-tRNA(Gln) + 14 Gly-tRNA(Gly) + 10 Lys-tRNA(Lys) + 12 Phe-tRNA(Phe) + 9 Pro-tRNA(Pro) + 19 Ser-tRNA(Ser) + 15 Thr-tRNA(Thr) + 12 Asp-tRNA(Asp) + 14 s_0428 + 23 s_0748 => 998 H+ + 499 ADP + 998 phosphate + 499 GDP + 18 tRNA(Val), cytoplasmic + 16 tRNA(Ile), cytoplasmic + 22 tRNA(Leu), cytoplasmic + 7 tRNA(Met), cytoplasmic + tRNA(Cys), cytoplasmic + 4 tRNA(His), cytoplasmic + 3 tRNA(Tyr), cytoplasmic + 19 tRNA(Ala), cytoplasmic + 17 tRNA(Asn), cytoplasmic + 14 tRNA(Gln), cytoplasmic + 14 tRNA(Gly), cytoplasmic + 10 tRNA(Lys), cytoplasmic + 12 tRNA(Phe), cytoplasmic + 9 tRNA(Pro), cytoplasmic + 19 tRNA(Ser), cytoplasmic + 15 tRNA(Thr), cytoplasmic + 12 tRNA(Asp), cytoplasmic + 14 s_1583 + 23 s_1591 + KLMA 40493 peptide  (cytoplasm)

17006. r_KLMA_40500_peptide_translation
   1549 ATP + 3098 H2O + 1549 GTP + 48 Val-tRNA(Val) + 51 Ile-tRNA(Ile) + 108 Leu-tRNA(Leu) + 5 Trp-tRNA(Trp) + 16 Met-tRNA(Met) + 10 Cys-tRNA(Cys) + 12 His-tRNA(His) + 23 Tyr-tRNA(Tyr) + 34 Ala-tRNA(Ala) + 37 Asn-tRNA(Asn) + 34 Gln-tRNA(Gln) + 21 Gly-tRNA(Gly) + 55 Lys-tRNA(Lys) + 23 Phe-tRNA(Phe) + 41 Pro-tRNA(Pro) + 69 Ser-tRNA(Ser) + 60 Thr-tRNA(Thr) + 43 Asp-tRNA(Asp) + 26 s_0428 + 58 s_0748 => 3098 H+ + 1549 ADP + 3098 phosphate + 1549 GDP + 48 tRNA(Val), cytoplasmic + 51 tRNA(Ile), cytoplasmic + 108 tRNA(Leu), cytoplasmic + 5 tRNA(Trp), cytoplasmic + 16 tRNA(Met), cytoplasmic + 10 tRNA(Cys), cytoplasmic + 12 tRNA(His), cytoplasmic + 23 tRNA(Tyr), cytoplasmic + 34 tRNA(Ala), cytoplasmic + 37 tRNA(Asn), cytoplasmic + 34 tRNA(Gln), cytoplasmic + 21 tRNA(Gly), cytoplasmic + 55 tRNA(Lys), cytoplasmic + 23 tRNA(Phe), cytoplasmic + 41 tRNA(Pro), cytoplasmic + 69 tRNA(Ser), cytoplasmic + 60 tRNA(Thr), cytoplasmic + 43 tRNA(Asp), cytoplasmic + 26 s_1583 + 58 s_1591 + KLMA 40500 peptide  (cytoplasm)

17007. r_KLMA_40503_peptide_translation
   1093 ATP + 2186 H2O + 1093 GTP + 39 Val-tRNA(Val) + 44 Ile-tRNA(Ile) + 51 Leu-tRNA(Leu) + 7 Trp-tRNA(Trp) + 6 Met-tRNA(Met) + 3 Cys-tRNA(Cys) + 8 His-tRNA(His) + 10 Tyr-tRNA(Tyr) + 24 Ala-tRNA(Ala) + 42 Asn-tRNA(Asn) + 26 Gln-tRNA(Gln) + 17 Gly-tRNA(Gly) + 43 Lys-tRNA(Lys) + 22 Phe-tRNA(Phe) + 16 Pro-tRNA(Pro) + 56 Ser-tRNA(Ser) + 30 Thr-tRNA(Thr) + 40 Asp-tRNA(Asp) + 16 s_0428 + 46 s_0748 => 2186 H+ + 1093 ADP + 2186 phosphate + 1093 GDP + 39 tRNA(Val), cytoplasmic + 44 tRNA(Ile), cytoplasmic + 51 tRNA(Leu), cytoplasmic + 7 tRNA(Trp), cytoplasmic + 6 tRNA(Met), cytoplasmic + 3 tRNA(Cys), cytoplasmic + 8 tRNA(His), cytoplasmic + 10 tRNA(Tyr), cytoplasmic + 24 tRNA(Ala), cytoplasmic + 42 tRNA(Asn), cytoplasmic + 26 tRNA(Gln), cytoplasmic + 17 tRNA(Gly), cytoplasmic + 43 tRNA(Lys), cytoplasmic + 22 tRNA(Phe), cytoplasmic + 16 tRNA(Pro), cytoplasmic + 56 tRNA(Ser), cytoplasmic + 30 tRNA(Thr), cytoplasmic + 40 tRNA(Asp), cytoplasmic + 16 s_1583 + 46 s_1591 + KLMA 40503 peptide  (cytoplasm)

17008. r_KLMA_40522_peptide_translation
   1885 ATP + 3770 H2O + 1885 GTP + 62 Val-tRNA(Val) + 62 Ile-tRNA(Ile) + 84 Leu-tRNA(Leu) + 10 Trp-tRNA(Trp) + 11 Met-tRNA(Met) + 8 Cys-tRNA(Cys) + 21 His-tRNA(His) + 22 Tyr-tRNA(Tyr) + 59 Ala-tRNA(Ala) + 59 Asn-tRNA(Asn) + 29 Gln-tRNA(Gln) + 71 Gly-tRNA(Gly) + 67 Lys-tRNA(Lys) + 50 Phe-tRNA(Phe) + 27 Pro-tRNA(Pro) + 89 Ser-tRNA(Ser) + 61 Thr-tRNA(Thr) + 60 Asp-tRNA(Asp) + 45 s_0428 + 45 s_0748 => 3770 H+ + 1885 ADP + 3770 phosphate + 1885 GDP + 62 tRNA(Val), cytoplasmic + 62 tRNA(Ile), cytoplasmic + 84 tRNA(Leu), cytoplasmic + 10 tRNA(Trp), cytoplasmic + 11 tRNA(Met), cytoplasmic + 8 tRNA(Cys), cytoplasmic + 21 tRNA(His), cytoplasmic + 22 tRNA(Tyr), cytoplasmic + 59 tRNA(Ala), cytoplasmic + 59 tRNA(Asn), cytoplasmic + 29 tRNA(Gln), cytoplasmic + 71 tRNA(Gly), cytoplasmic + 67 tRNA(Lys), cytoplasmic + 50 tRNA(Phe), cytoplasmic + 27 tRNA(Pro), cytoplasmic + 89 tRNA(Ser), cytoplasmic + 61 tRNA(Thr), cytoplasmic + 60 tRNA(Asp), cytoplasmic + 45 s_1583 + 45 s_1591 + KLMA 40522 peptide  (cytoplasm)

17009. r_KLMA_40530_peptide_translation
   353 ATP + 706 H2O + 353 GTP + 17 Val-tRNA(Val) + 9 Ile-tRNA(Ile) + 13 Leu-tRNA(Leu) + 2 Trp-tRNA(Trp) + 6 Met-tRNA(Met) + 3 Cys-tRNA(Cys) + 4 His-tRNA(His) + 3 Tyr-tRNA(Tyr) + 9 Ala-tRNA(Ala) + 11 Asn-tRNA(Asn) + 17 Gln-tRNA(Gln) + 11 Gly-tRNA(Gly) + 8 Lys-tRNA(Lys) + 10 Phe-tRNA(Phe) + 9 Pro-tRNA(Pro) + 14 Ser-tRNA(Ser) + 11 Thr-tRNA(Thr) + 10 Asp-tRNA(Asp) + 5 s_0428 + 4 s_0748 => 706 H+ + 353 ADP + 706 phosphate + 353 GDP + 17 tRNA(Val), cytoplasmic + 9 tRNA(Ile), cytoplasmic + 13 tRNA(Leu), cytoplasmic + 2 tRNA(Trp), cytoplasmic + 6 tRNA(Met), cytoplasmic + 3 tRNA(Cys), cytoplasmic + 4 tRNA(His), cytoplasmic + 3 tRNA(Tyr), cytoplasmic + 9 tRNA(Ala), cytoplasmic + 11 tRNA(Asn), cytoplasmic + 17 tRNA(Gln), cytoplasmic + 11 tRNA(Gly), cytoplasmic + 8 tRNA(Lys), cytoplasmic + 10 tRNA(Phe), cytoplasmic + 9 tRNA(Pro), cytoplasmic + 14 tRNA(Ser), cytoplasmic + 11 tRNA(Thr), cytoplasmic + 10 tRNA(Asp), cytoplasmic + 5 s_1583 + 4 s_1591 + KLMA 40530 peptide  (cytoplasm)

17010. r_KLMA_40546_peptide_translation
   365 ATP + 730 H2O + 365 GTP + 17 Val-tRNA(Val) + 9 Ile-tRNA(Ile) + 17 Leu-tRNA(Leu) + Trp-tRNA(Trp) + 7 Met-tRNA(Met) + Cys-tRNA(Cys) + 7 His-tRNA(His) + 8 Tyr-tRNA(Tyr) + 12 Ala-tRNA(Ala) + 5 Asn-tRNA(Asn) + 7 Gln-tRNA(Gln) + 12 Gly-tRNA(Gly) + 13 Lys-tRNA(Lys) + 9 Phe-tRNA(Phe) + 8 Pro-tRNA(Pro) + 10 Ser-tRNA(Ser) + 10 Thr-tRNA(Thr) + 10 Asp-tRNA(Asp) + 9 s_0428 + 10 s_0748 => 730 H+ + 365 ADP + 730 phosphate + 365 GDP + 17 tRNA(Val), cytoplasmic + 9 tRNA(Ile), cytoplasmic + 17 tRNA(Leu), cytoplasmic + tRNA(Trp), cytoplasmic + 7 tRNA(Met), cytoplasmic + tRNA(Cys), cytoplasmic + 7 tRNA(His), cytoplasmic + 8 tRNA(Tyr), cytoplasmic + 12 tRNA(Ala), cytoplasmic + 5 tRNA(Asn), cytoplasmic + 7 tRNA(Gln), cytoplasmic + 12 tRNA(Gly), cytoplasmic + 13 tRNA(Lys), cytoplasmic + 9 tRNA(Phe), cytoplasmic + 8 tRNA(Pro), cytoplasmic + 10 tRNA(Ser), cytoplasmic + 10 tRNA(Thr), cytoplasmic + 10 tRNA(Asp), cytoplasmic + 9 s_1583 + 10 s_1591 + KLMA 40546 peptide  (cytoplasm)

17011. r_KLMA_40555_peptide_translation
   2347 ATP + 4694 H2O + 2347 GTP + 52 Val-tRNA(Val) + 65 Ile-tRNA(Ile) + 89 Leu-tRNA(Leu) + 11 Trp-tRNA(Trp) + 30 Met-tRNA(Met) + 5 Cys-tRNA(Cys) + 21 His-tRNA(His) + 30 Tyr-tRNA(Tyr) + 67 Ala-tRNA(Ala) + 48 Asn-tRNA(Asn) + 35 Gln-tRNA(Gln) + 70 Gly-tRNA(Gly) + 128 Lys-tRNA(Lys) + 49 Phe-tRNA(Phe) + 48 Pro-tRNA(Pro) + 74 Ser-tRNA(Ser) + 66 Thr-tRNA(Thr) + 91 Asp-tRNA(Asp) + 67 s_0428 + 127 s_0748 => 4694 H+ + 2347 ADP + 4694 phosphate + 2347 GDP + 52 tRNA(Val), cytoplasmic + 65 tRNA(Ile), cytoplasmic + 89 tRNA(Leu), cytoplasmic + 11 tRNA(Trp), cytoplasmic + 30 tRNA(Met), cytoplasmic + 5 tRNA(Cys), cytoplasmic + 21 tRNA(His), cytoplasmic + 30 tRNA(Tyr), cytoplasmic + 67 tRNA(Ala), cytoplasmic + 48 tRNA(Asn), cytoplasmic + 35 tRNA(Gln), cytoplasmic + 70 tRNA(Gly), cytoplasmic + 128 tRNA(Lys), cytoplasmic + 49 tRNA(Phe), cytoplasmic + 48 tRNA(Pro), cytoplasmic + 74 tRNA(Ser), cytoplasmic + 66 tRNA(Thr), cytoplasmic + 91 tRNA(Asp), cytoplasmic + 67 s_1583 + 127 s_1591 + KLMA 40555 peptide  (cytoplasm)

17012. r_KLMA_40558_peptide_translation
   437 ATP + 874 H2O + 437 GTP + 23 Val-tRNA(Val) + 8 Ile-tRNA(Ile) + 27 Leu-tRNA(Leu) + Trp-tRNA(Trp) + 6 Met-tRNA(Met) + 4 Cys-tRNA(Cys) + 2 His-tRNA(His) + 6 Tyr-tRNA(Tyr) + 12 Ala-tRNA(Ala) + 13 Asn-tRNA(Asn) + 8 Gln-tRNA(Gln) + 9 Gly-tRNA(Gly) + 29 Lys-tRNA(Lys) + 8 Phe-tRNA(Phe) + 9 Pro-tRNA(Pro) + 16 Ser-tRNA(Ser) + 8 Thr-tRNA(Thr) + 12 Asp-tRNA(Asp) + 8 s_0428 + 9 s_0748 => 874 H+ + 437 ADP + 874 phosphate + 437 GDP + 23 tRNA(Val), cytoplasmic + 8 tRNA(Ile), cytoplasmic + 27 tRNA(Leu), cytoplasmic + tRNA(Trp), cytoplasmic + 6 tRNA(Met), cytoplasmic + 4 tRNA(Cys), cytoplasmic + 2 tRNA(His), cytoplasmic + 6 tRNA(Tyr), cytoplasmic + 12 tRNA(Ala), cytoplasmic + 13 tRNA(Asn), cytoplasmic + 8 tRNA(Gln), cytoplasmic + 9 tRNA(Gly), cytoplasmic + 29 tRNA(Lys), cytoplasmic + 8 tRNA(Phe), cytoplasmic + 9 tRNA(Pro), cytoplasmic + 16 tRNA(Ser), cytoplasmic + 8 tRNA(Thr), cytoplasmic + 12 tRNA(Asp), cytoplasmic + 8 s_1583 + 9 s_1591 + KLMA 40558 peptide  (cytoplasm)

17013. r_KLMA_40577_peptide_translation
   295 ATP + 590 H2O + 295 GTP + 11 Val-tRNA(Val) + 8 Ile-tRNA(Ile) + 16 Leu-tRNA(Leu) + 2 Trp-tRNA(Trp) + 3 Met-tRNA(Met) + Cys-tRNA(Cys) + 7 His-tRNA(His) + 4 Tyr-tRNA(Tyr) + 6 Ala-tRNA(Ala) + 9 Asn-tRNA(Asn) + 8 Gln-tRNA(Gln) + 10 Gly-tRNA(Gly) + 11 Lys-tRNA(Lys) + 3 Phe-tRNA(Phe) + 2 Pro-tRNA(Pro) + 5 Ser-tRNA(Ser) + 9 Thr-tRNA(Thr) + 8 Asp-tRNA(Asp) + 17 s_0428 + 7 s_0748 => 590 H+ + 295 ADP + 590 phosphate + 295 GDP + 11 tRNA(Val), cytoplasmic + 8 tRNA(Ile), cytoplasmic + 16 tRNA(Leu), cytoplasmic + 2 tRNA(Trp), cytoplasmic + 3 tRNA(Met), cytoplasmic + tRNA(Cys), cytoplasmic + 7 tRNA(His), cytoplasmic + 4 tRNA(Tyr), cytoplasmic + 6 tRNA(Ala), cytoplasmic + 9 tRNA(Asn), cytoplasmic + 8 tRNA(Gln), cytoplasmic + 10 tRNA(Gly), cytoplasmic + 11 tRNA(Lys), cytoplasmic + 3 tRNA(Phe), cytoplasmic + 2 tRNA(Pro), cytoplasmic + 5 tRNA(Ser), cytoplasmic + 9 tRNA(Thr), cytoplasmic + 8 tRNA(Asp), cytoplasmic + 17 s_1583 + 7 s_1591 + KLMA 40577 peptide  (cytoplasm)

17014. r_KLMA_40579_peptide_translation
   903 ATP + 1806 H2O + 903 GTP + 20 Val-tRNA(Val) + 32 Ile-tRNA(Ile) + 54 Leu-tRNA(Leu) + 4 Trp-tRNA(Trp) + 9 Met-tRNA(Met) + 5 Cys-tRNA(Cys) + 9 His-tRNA(His) + 30 Tyr-tRNA(Tyr) + 17 Ala-tRNA(Ala) + 37 Asn-tRNA(Asn) + 23 Gln-tRNA(Gln) + 11 Gly-tRNA(Gly) + 42 Lys-tRNA(Lys) + 17 Phe-tRNA(Phe) + 11 Pro-tRNA(Pro) + 27 Ser-tRNA(Ser) + 19 Thr-tRNA(Thr) + 30 Asp-tRNA(Asp) + 23 s_0428 + 31 s_0748 => 1806 H+ + 903 ADP + 1806 phosphate + 903 GDP + 20 tRNA(Val), cytoplasmic + 32 tRNA(Ile), cytoplasmic + 54 tRNA(Leu), cytoplasmic + 4 tRNA(Trp), cytoplasmic + 9 tRNA(Met), cytoplasmic + 5 tRNA(Cys), cytoplasmic + 9 tRNA(His), cytoplasmic + 30 tRNA(Tyr), cytoplasmic + 17 tRNA(Ala), cytoplasmic + 37 tRNA(Asn), cytoplasmic + 23 tRNA(Gln), cytoplasmic + 11 tRNA(Gly), cytoplasmic + 42 tRNA(Lys), cytoplasmic + 17 tRNA(Phe), cytoplasmic + 11 tRNA(Pro), cytoplasmic + 27 tRNA(Ser), cytoplasmic + 19 tRNA(Thr), cytoplasmic + 30 tRNA(Asp), cytoplasmic + 23 s_1583 + 31 s_1591 + KLMA 40579 peptide  (cytoplasm)

17015. r_KLMA_40581_peptide_translation
   275 ATP + 550 H2O + 275 GTP + 10 Val-tRNA(Val) + 7 Ile-tRNA(Ile) + 14 Leu-tRNA(Leu) + 4 Met-tRNA(Met) + Cys-tRNA(Cys) + 2 His-tRNA(His) + 5 Tyr-tRNA(Tyr) + 7 Ala-tRNA(Ala) + 6 Asn-tRNA(Asn) + 7 Gln-tRNA(Gln) + 4 Gly-tRNA(Gly) + 13 Lys-tRNA(Lys) + 3 Phe-tRNA(Phe) + 4 Pro-tRNA(Pro) + 12 Ser-tRNA(Ser) + 9 Thr-tRNA(Thr) + 7 Asp-tRNA(Asp) + 14 s_0428 + 8 s_0748 => 550 H+ + 275 ADP + 550 phosphate + 275 GDP + 10 tRNA(Val), cytoplasmic + 7 tRNA(Ile), cytoplasmic + 14 tRNA(Leu), cytoplasmic + 4 tRNA(Met), cytoplasmic + tRNA(Cys), cytoplasmic + 2 tRNA(His), cytoplasmic + 5 tRNA(Tyr), cytoplasmic + 7 tRNA(Ala), cytoplasmic + 6 tRNA(Asn), cytoplasmic + 7 tRNA(Gln), cytoplasmic + 4 tRNA(Gly), cytoplasmic + 13 tRNA(Lys), cytoplasmic + 3 tRNA(Phe), cytoplasmic + 4 tRNA(Pro), cytoplasmic + 12 tRNA(Ser), cytoplasmic + 9 tRNA(Thr), cytoplasmic + 7 tRNA(Asp), cytoplasmic + 14 s_1583 + 8 s_1591 + KLMA 40581 peptide  (cytoplasm)

17016. r_KLMA_40607_peptide_translation
   145 ATP + 290 H2O + 145 GTP + 8 Val-tRNA(Val) + 3 Ile-tRNA(Ile) + 5 Leu-tRNA(Leu) + 3 Met-tRNA(Met) + 2 His-tRNA(His) + Tyr-tRNA(Tyr) + 9 Ala-tRNA(Ala) + 2 Asn-tRNA(Asn) + 2 Gln-tRNA(Gln) + Gly-tRNA(Gly) + 11 Lys-tRNA(Lys) + 2 Phe-tRNA(Phe) + 3 Pro-tRNA(Pro) + 3 Ser-tRNA(Ser) + 7 Thr-tRNA(Thr) + Asp-tRNA(Asp) + 7 s_0428 + 2 s_0748 => 290 H+ + 145 ADP + 290 phosphate + 145 GDP + 8 tRNA(Val), cytoplasmic + 3 tRNA(Ile), cytoplasmic + 5 tRNA(Leu), cytoplasmic + 3 tRNA(Met), cytoplasmic + 2 tRNA(His), cytoplasmic + tRNA(Tyr), cytoplasmic + 9 tRNA(Ala), cytoplasmic + 2 tRNA(Asn), cytoplasmic + 2 tRNA(Gln), cytoplasmic + tRNA(Gly), cytoplasmic + 11 tRNA(Lys), cytoplasmic + 2 tRNA(Phe), cytoplasmic + 3 tRNA(Pro), cytoplasmic + 3 tRNA(Ser), cytoplasmic + 7 tRNA(Thr), cytoplasmic + tRNA(Asp), cytoplasmic + 7 s_1583 + 2 s_1591 + KLMA 40607 peptide  (cytoplasm)

17017. r_KLMA_40609_peptide_translation
   791 ATP + 1582 H2O + 791 GTP + 22 Val-tRNA(Val) + 29 Ile-tRNA(Ile) + 55 Leu-tRNA(Leu) + 5 Trp-tRNA(Trp) + 5 Met-tRNA(Met) + 3 Cys-tRNA(Cys) + 9 His-tRNA(His) + 13 Tyr-tRNA(Tyr) + 16 Ala-tRNA(Ala) + 18 Asn-tRNA(Asn) + 26 Gln-tRNA(Gln) + 13 Gly-tRNA(Gly) + 30 Lys-tRNA(Lys) + 21 Phe-tRNA(Phe) + 9 Pro-tRNA(Pro) + 27 Ser-tRNA(Ser) + 17 Thr-tRNA(Thr) + 31 Asp-tRNA(Asp) + 17 s_0428 + 29 s_0748 => 1582 H+ + 791 ADP + 1582 phosphate + 791 GDP + 22 tRNA(Val), cytoplasmic + 29 tRNA(Ile), cytoplasmic + 55 tRNA(Leu), cytoplasmic + 5 tRNA(Trp), cytoplasmic + 5 tRNA(Met), cytoplasmic + 3 tRNA(Cys), cytoplasmic + 9 tRNA(His), cytoplasmic + 13 tRNA(Tyr), cytoplasmic + 16 tRNA(Ala), cytoplasmic + 18 tRNA(Asn), cytoplasmic + 26 tRNA(Gln), cytoplasmic + 13 tRNA(Gly), cytoplasmic + 30 tRNA(Lys), cytoplasmic + 21 tRNA(Phe), cytoplasmic + 9 tRNA(Pro), cytoplasmic + 27 tRNA(Ser), cytoplasmic + 17 tRNA(Thr), cytoplasmic + 31 tRNA(Asp), cytoplasmic + 17 s_1583 + 29 s_1591 + KLMA 40609 peptide  (cytoplasm)

17018. r_KLMA_40619_peptide_translation
   1539 ATP + 3078 H2O + 1539 GTP + 51 Val-tRNA(Val) + 43 Ile-tRNA(Ile) + 75 Leu-tRNA(Leu) + 3 Trp-tRNA(Trp) + 21 Met-tRNA(Met) + 7 Cys-tRNA(Cys) + 21 His-tRNA(His) + 29 Tyr-tRNA(Tyr) + 52 Ala-tRNA(Ala) + 30 Asn-tRNA(Asn) + 30 Gln-tRNA(Gln) + 39 Gly-tRNA(Gly) + 55 Lys-tRNA(Lys) + 30 Phe-tRNA(Phe) + 40 Pro-tRNA(Pro) + 51 Ser-tRNA(Ser) + 37 Thr-tRNA(Thr) + 43 Asp-tRNA(Asp) + 47 s_0428 + 65 s_0748 => 3078 H+ + 1539 ADP + 3078 phosphate + 1539 GDP + 51 tRNA(Val), cytoplasmic + 43 tRNA(Ile), cytoplasmic + 75 tRNA(Leu), cytoplasmic + 3 tRNA(Trp), cytoplasmic + 21 tRNA(Met), cytoplasmic + 7 tRNA(Cys), cytoplasmic + 21 tRNA(His), cytoplasmic + 29 tRNA(Tyr), cytoplasmic + 52 tRNA(Ala), cytoplasmic + 30 tRNA(Asn), cytoplasmic + 30 tRNA(Gln), cytoplasmic + 39 tRNA(Gly), cytoplasmic + 55 tRNA(Lys), cytoplasmic + 30 tRNA(Phe), cytoplasmic + 40 tRNA(Pro), cytoplasmic + 51 tRNA(Ser), cytoplasmic + 37 tRNA(Thr), cytoplasmic + 43 tRNA(Asp), cytoplasmic + 47 s_1583 + 65 s_1591 + KLMA 40619 peptide  (cytoplasm)

17019. r_KLMA_50008_peptide_translation
   271 ATP + 542 H2O + 271 GTP + 20 Val-tRNA(Val) + 5 Ile-tRNA(Ile) + 16 Leu-tRNA(Leu) + 2 Trp-tRNA(Trp) + 2 Met-tRNA(Met) + 2 His-tRNA(His) + 13 Ala-tRNA(Ala) + 4 Asn-tRNA(Asn) + 8 Gln-tRNA(Gln) + 11 Gly-tRNA(Gly) + 8 Lys-tRNA(Lys) + Phe-tRNA(Phe) + 2 Pro-tRNA(Pro) + 7 Ser-tRNA(Ser) + 6 Thr-tRNA(Thr) + 8 Asp-tRNA(Asp) + 7 s_0428 + 13 s_0748 => 542 H+ + 271 ADP + 542 phosphate + 271 GDP + 20 tRNA(Val), cytoplasmic + 5 tRNA(Ile), cytoplasmic + 16 tRNA(Leu), cytoplasmic + 2 tRNA(Trp), cytoplasmic + 2 tRNA(Met), cytoplasmic + 2 tRNA(His), cytoplasmic + 13 tRNA(Ala), cytoplasmic + 4 tRNA(Asn), cytoplasmic + 8 tRNA(Gln), cytoplasmic + 11 tRNA(Gly), cytoplasmic + 8 tRNA(Lys), cytoplasmic + tRNA(Phe), cytoplasmic + 2 tRNA(Pro), cytoplasmic + 7 tRNA(Ser), cytoplasmic + 6 tRNA(Thr), cytoplasmic + 8 tRNA(Asp), cytoplasmic + 7 s_1583 + 13 s_1591 + KLMA 50008 peptide  (cytoplasm)

17020. r_KLMA_50045_peptide_translation
   1421 ATP + 2842 H2O + 1421 GTP + 42 Val-tRNA(Val) + 43 Ile-tRNA(Ile) + 67 Leu-tRNA(Leu) + 6 Trp-tRNA(Trp) + 14 Met-tRNA(Met) + 5 Cys-tRNA(Cys) + 13 His-tRNA(His) + 19 Tyr-tRNA(Tyr) + 45 Ala-tRNA(Ala) + 40 Asn-tRNA(Asn) + 28 Gln-tRNA(Gln) + 19 Gly-tRNA(Gly) + 73 Lys-tRNA(Lys) + 36 Phe-tRNA(Phe) + 25 Pro-tRNA(Pro) + 56 Ser-tRNA(Ser) + 40 Thr-tRNA(Thr) + 47 Asp-tRNA(Asp) + 30 s_0428 + 62 s_0748 => 2842 H+ + 1421 ADP + 2842 phosphate + 1421 GDP + 42 tRNA(Val), cytoplasmic + 43 tRNA(Ile), cytoplasmic + 67 tRNA(Leu), cytoplasmic + 6 tRNA(Trp), cytoplasmic + 14 tRNA(Met), cytoplasmic + 5 tRNA(Cys), cytoplasmic + 13 tRNA(His), cytoplasmic + 19 tRNA(Tyr), cytoplasmic + 45 tRNA(Ala), cytoplasmic + 40 tRNA(Asn), cytoplasmic + 28 tRNA(Gln), cytoplasmic + 19 tRNA(Gly), cytoplasmic + 73 tRNA(Lys), cytoplasmic + 36 tRNA(Phe), cytoplasmic + 25 tRNA(Pro), cytoplasmic + 56 tRNA(Ser), cytoplasmic + 40 tRNA(Thr), cytoplasmic + 47 tRNA(Asp), cytoplasmic + 30 s_1583 + 62 s_1591 + KLMA 50045 peptide  (cytoplasm)

17021. r_KLMA_50057_peptide_translation
   2141 ATP + 4282 H2O + 2141 GTP + 77 Val-tRNA(Val) + 82 Ile-tRNA(Ile) + 94 Leu-tRNA(Leu) + 8 Trp-tRNA(Trp) + 31 Met-tRNA(Met) + 11 Cys-tRNA(Cys) + 25 His-tRNA(His) + 28 Tyr-tRNA(Tyr) + 74 Ala-tRNA(Ala) + 40 Asn-tRNA(Asn) + 34 Gln-tRNA(Gln) + 60 Gly-tRNA(Gly) + 86 Lys-tRNA(Lys) + 45 Phe-tRNA(Phe) + 45 Pro-tRNA(Pro) + 61 Ser-tRNA(Ser) + 52 Thr-tRNA(Thr) + 61 Asp-tRNA(Asp) + 59 s_0428 + 97 s_0748 => 4282 H+ + 2141 ADP + 4282 phosphate + 2141 GDP + 77 tRNA(Val), cytoplasmic + 82 tRNA(Ile), cytoplasmic + 94 tRNA(Leu), cytoplasmic + 8 tRNA(Trp), cytoplasmic + 31 tRNA(Met), cytoplasmic + 11 tRNA(Cys), cytoplasmic + 25 tRNA(His), cytoplasmic + 28 tRNA(Tyr), cytoplasmic + 74 tRNA(Ala), cytoplasmic + 40 tRNA(Asn), cytoplasmic + 34 tRNA(Gln), cytoplasmic + 60 tRNA(Gly), cytoplasmic + 86 tRNA(Lys), cytoplasmic + 45 tRNA(Phe), cytoplasmic + 45 tRNA(Pro), cytoplasmic + 61 tRNA(Ser), cytoplasmic + 52 tRNA(Thr), cytoplasmic + 61 tRNA(Asp), cytoplasmic + 59 s_1583 + 97 s_1591 + KLMA 50057 peptide  (cytoplasm)

17022. r_KLMA_50072_peptide_translation
   835 ATP + 1670 H2O + 835 GTP + 17 Val-tRNA(Val) + 12 Ile-tRNA(Ile) + 36 Leu-tRNA(Leu) + 3 Trp-tRNA(Trp) + 11 Met-tRNA(Met) + 6 Cys-tRNA(Cys) + 9 His-tRNA(His) + 15 Tyr-tRNA(Tyr) + 27 Ala-tRNA(Ala) + 20 Asn-tRNA(Asn) + 26 Gln-tRNA(Gln) + 18 Gly-tRNA(Gly) + 45 Lys-tRNA(Lys) + 13 Phe-tRNA(Phe) + 13 Pro-tRNA(Pro) + 18 Ser-tRNA(Ser) + 20 Thr-tRNA(Thr) + 22 Asp-tRNA(Asp) + 19 s_0428 + 67 s_0748 => 1670 H+ + 835 ADP + 1670 phosphate + 835 GDP + 17 tRNA(Val), cytoplasmic + 12 tRNA(Ile), cytoplasmic + 36 tRNA(Leu), cytoplasmic + 3 tRNA(Trp), cytoplasmic + 11 tRNA(Met), cytoplasmic + 6 tRNA(Cys), cytoplasmic + 9 tRNA(His), cytoplasmic + 15 tRNA(Tyr), cytoplasmic + 27 tRNA(Ala), cytoplasmic + 20 tRNA(Asn), cytoplasmic + 26 tRNA(Gln), cytoplasmic + 18 tRNA(Gly), cytoplasmic + 45 tRNA(Lys), cytoplasmic + 13 tRNA(Phe), cytoplasmic + 13 tRNA(Pro), cytoplasmic + 18 tRNA(Ser), cytoplasmic + 20 tRNA(Thr), cytoplasmic + 22 tRNA(Asp), cytoplasmic + 19 s_1583 + 67 s_1591 + KLMA 50072 peptide  (cytoplasm)

17023. r_KLMA_50085_peptide_translation
   1145 ATP + 2290 H2O + 1145 GTP + 31 Val-tRNA(Val) + 35 Ile-tRNA(Ile) + 42 Leu-tRNA(Leu) + 10 Trp-tRNA(Trp) + 9 Met-tRNA(Met) + 7 Cys-tRNA(Cys) + 15 His-tRNA(His) + 21 Tyr-tRNA(Tyr) + 26 Ala-tRNA(Ala) + 33 Asn-tRNA(Asn) + 29 Gln-tRNA(Gln) + 41 Gly-tRNA(Gly) + 30 Lys-tRNA(Lys) + 18 Phe-tRNA(Phe) + 18 Pro-tRNA(Pro) + 51 Ser-tRNA(Ser) + 37 Thr-tRNA(Thr) + 56 Asp-tRNA(Asp) + 26 s_0428 + 37 s_0748 => 2290 H+ + 1145 ADP + 2290 phosphate + 1145 GDP + 31 tRNA(Val), cytoplasmic + 35 tRNA(Ile), cytoplasmic + 42 tRNA(Leu), cytoplasmic + 10 tRNA(Trp), cytoplasmic + 9 tRNA(Met), cytoplasmic + 7 tRNA(Cys), cytoplasmic + 15 tRNA(His), cytoplasmic + 21 tRNA(Tyr), cytoplasmic + 26 tRNA(Ala), cytoplasmic + 33 tRNA(Asn), cytoplasmic + 29 tRNA(Gln), cytoplasmic + 41 tRNA(Gly), cytoplasmic + 30 tRNA(Lys), cytoplasmic + 18 tRNA(Phe), cytoplasmic + 18 tRNA(Pro), cytoplasmic + 51 tRNA(Ser), cytoplasmic + 37 tRNA(Thr), cytoplasmic + 56 tRNA(Asp), cytoplasmic + 26 s_1583 + 37 s_1591 + KLMA 50085 peptide  (cytoplasm)

17024. r_KLMA_50119_peptide_translation
   605 ATP + 1210 H2O + 605 GTP + 18 Val-tRNA(Val) + 11 Ile-tRNA(Ile) + 22 Leu-tRNA(Leu) + 6 Trp-tRNA(Trp) + 8 Met-tRNA(Met) + 5 Cys-tRNA(Cys) + 6 His-tRNA(His) + 10 Tyr-tRNA(Tyr) + 20 Ala-tRNA(Ala) + 13 Asn-tRNA(Asn) + 14 Gln-tRNA(Gln) + 10 Gly-tRNA(Gly) + 31 Lys-tRNA(Lys) + 5 Phe-tRNA(Phe) + 7 Pro-tRNA(Pro) + 17 Ser-tRNA(Ser) + 10 Thr-tRNA(Thr) + 25 Asp-tRNA(Asp) + 19 s_0428 + 45 s_0748 => 1210 H+ + 605 ADP + 1210 phosphate + 605 GDP + 18 tRNA(Val), cytoplasmic + 11 tRNA(Ile), cytoplasmic + 22 tRNA(Leu), cytoplasmic + 6 tRNA(Trp), cytoplasmic + 8 tRNA(Met), cytoplasmic + 5 tRNA(Cys), cytoplasmic + 6 tRNA(His), cytoplasmic + 10 tRNA(Tyr), cytoplasmic + 20 tRNA(Ala), cytoplasmic + 13 tRNA(Asn), cytoplasmic + 14 tRNA(Gln), cytoplasmic + 10 tRNA(Gly), cytoplasmic + 31 tRNA(Lys), cytoplasmic + 5 tRNA(Phe), cytoplasmic + 7 tRNA(Pro), cytoplasmic + 17 tRNA(Ser), cytoplasmic + 10 tRNA(Thr), cytoplasmic + 25 tRNA(Asp), cytoplasmic + 19 s_1583 + 45 s_1591 + KLMA 50119 peptide  (cytoplasm)

17025. r_KLMA_50143_peptide_translation
   811 ATP + 1622 H2O + 811 GTP + 41 Val-tRNA(Val) + 30 Ile-tRNA(Ile) + 36 Leu-tRNA(Leu) + 14 Met-tRNA(Met) + 4 Cys-tRNA(Cys) + 8 His-tRNA(His) + 7 Tyr-tRNA(Tyr) + 23 Ala-tRNA(Ala) + 14 Asn-tRNA(Asn) + 14 Gln-tRNA(Gln) + 26 Gly-tRNA(Gly) + 36 Lys-tRNA(Lys) + 11 Phe-tRNA(Phe) + 16 Pro-tRNA(Pro) + 26 Ser-tRNA(Ser) + 18 Thr-tRNA(Thr) + 21 Asp-tRNA(Asp) + 26 s_0428 + 34 s_0748 => 1622 H+ + 811 ADP + 1622 phosphate + 811 GDP + 41 tRNA(Val), cytoplasmic + 30 tRNA(Ile), cytoplasmic + 36 tRNA(Leu), cytoplasmic + 14 tRNA(Met), cytoplasmic + 4 tRNA(Cys), cytoplasmic + 8 tRNA(His), cytoplasmic + 7 tRNA(Tyr), cytoplasmic + 23 tRNA(Ala), cytoplasmic + 14 tRNA(Asn), cytoplasmic + 14 tRNA(Gln), cytoplasmic + 26 tRNA(Gly), cytoplasmic + 36 tRNA(Lys), cytoplasmic + 11 tRNA(Phe), cytoplasmic + 16 tRNA(Pro), cytoplasmic + 26 tRNA(Ser), cytoplasmic + 18 tRNA(Thr), cytoplasmic + 21 tRNA(Asp), cytoplasmic + 26 s_1583 + 34 s_1591 + KLMA 50143 peptide  (cytoplasm)

17026. r_KLMA_50146_peptide_translation
   555 ATP + 1110 H2O + 555 GTP + 7 Val-tRNA(Val) + 14 Ile-tRNA(Ile) + 24 Leu-tRNA(Leu) + 4 Trp-tRNA(Trp) + 4 Met-tRNA(Met) + 9 Cys-tRNA(Cys) + 6 His-tRNA(His) + 14 Tyr-tRNA(Tyr) + 14 Ala-tRNA(Ala) + 7 Asn-tRNA(Asn) + 12 Gln-tRNA(Gln) + 17 Gly-tRNA(Gly) + 19 Lys-tRNA(Lys) + 14 Phe-tRNA(Phe) + 13 Pro-tRNA(Pro) + 26 Ser-tRNA(Ser) + 14 Thr-tRNA(Thr) + 21 Asp-tRNA(Asp) + 11 s_0428 + 27 s_0748 => 1110 H+ + 555 ADP + 1110 phosphate + 555 GDP + 7 tRNA(Val), cytoplasmic + 14 tRNA(Ile), cytoplasmic + 24 tRNA(Leu), cytoplasmic + 4 tRNA(Trp), cytoplasmic + 4 tRNA(Met), cytoplasmic + 9 tRNA(Cys), cytoplasmic + 6 tRNA(His), cytoplasmic + 14 tRNA(Tyr), cytoplasmic + 14 tRNA(Ala), cytoplasmic + 7 tRNA(Asn), cytoplasmic + 12 tRNA(Gln), cytoplasmic + 17 tRNA(Gly), cytoplasmic + 19 tRNA(Lys), cytoplasmic + 14 tRNA(Phe), cytoplasmic + 13 tRNA(Pro), cytoplasmic + 26 tRNA(Ser), cytoplasmic + 14 tRNA(Thr), cytoplasmic + 21 tRNA(Asp), cytoplasmic + 11 s_1583 + 27 s_1591 + KLMA 50146 peptide  (cytoplasm)

17027. r_KLMA_50157_peptide_translation
   495 ATP + 990 H2O + 495 GTP + 15 Val-tRNA(Val) + 17 Ile-tRNA(Ile) + 18 Leu-tRNA(Leu) + Trp-tRNA(Trp) + 4 Met-tRNA(Met) + 5 Cys-tRNA(Cys) + 3 His-tRNA(His) + 13 Tyr-tRNA(Tyr) + 21 Ala-tRNA(Ala) + 7 Asn-tRNA(Asn) + 9 Gln-tRNA(Gln) + 15 Gly-tRNA(Gly) + 19 Lys-tRNA(Lys) + 12 Phe-tRNA(Phe) + 12 Pro-tRNA(Pro) + 17 Ser-tRNA(Ser) + 16 Thr-tRNA(Thr) + 15 Asp-tRNA(Asp) + 11 s_0428 + 17 s_0748 => 990 H+ + 495 ADP + 990 phosphate + 495 GDP + 15 tRNA(Val), cytoplasmic + 17 tRNA(Ile), cytoplasmic + 18 tRNA(Leu), cytoplasmic + tRNA(Trp), cytoplasmic + 4 tRNA(Met), cytoplasmic + 5 tRNA(Cys), cytoplasmic + 3 tRNA(His), cytoplasmic + 13 tRNA(Tyr), cytoplasmic + 21 tRNA(Ala), cytoplasmic + 7 tRNA(Asn), cytoplasmic + 9 tRNA(Gln), cytoplasmic + 15 tRNA(Gly), cytoplasmic + 19 tRNA(Lys), cytoplasmic + 12 tRNA(Phe), cytoplasmic + 12 tRNA(Pro), cytoplasmic + 17 tRNA(Ser), cytoplasmic + 16 tRNA(Thr), cytoplasmic + 15 tRNA(Asp), cytoplasmic + 11 s_1583 + 17 s_1591 + KLMA 50157 peptide  (cytoplasm)